A KEGG organism pathway
Organism: Limnohabitans sp. YIMB22184 (Prokaryotes > Bacteria > Betaproteobacteria > Limnohabitans)
The steps and any description are KEGG's general ones. This genome's genes are matched to them by orthology.
Only part of this genome's gene assignments is listed here.

Interactions and regulation (reference wiring, genes placed by orthology):
Urea is linked to urtD (relation type not given).

Genes:
urtD (ACHEXL_02740): urea transport system ATP-binding protein [K11962]

This pathway is ABC transporters - Limnohabitans sp. YIMB22184.
KEGG pathway liy02010
Class: Environmental Information Processing > Membrane transport
